Pathway: Nitrogen metabolism - Sphingobacterium sp. 21
KEGG pathway shg00910
Organism: Sphingobacterium sp. 21 (Prokaryotes > Bacteria > Bacteroidota > Sphingobacterium)
The steps and any description are KEGG's general ones. This genome's genes are matched to them by orthology.
Class: Metabolism > Energy metabolism

The biological process of the nitrogen cycle is a complex interplay among different microorganisms catalyzing different reactions, where nitrogen is found in various oxidation states ranging from +5 in nitrate to -3 in ammonia. The core nitrogen cycle involves four reduction pathways and two oxidation pathways. Nitrogen fixation is the process of reducing atmospheric molecular nitrogen to ammonia, a biologically useful reduced form incorporated into amino acids and other vital compounds. The ability of fixing atmospheric nitrogen by the nitrogenase enzyme complex is present in restricted prokaryotes (diazotrophs). The other reduction pathways are assimilatory nitrate reduction and dissimilatory nitrate reduction both for conversion to ammonia, and denitrification. Denitrification is a respiration in which nitrate or nitrite is reduced as a terminal electron acceptor under low oxygen or anoxic conditions, producing gaseous nitrogen compounds (N2, NO and N2O) to the atmosphere. The two oxidation pathways are nitrification and anaerobic ammonium oxidation (anammox). Nitrification is the oxidation of ammonia (NH3) with oxygen into nitrite followed by the oxidation of nitrite into nitrate. The first step is performed by ammonia-oxidizing microorganisms (e.g., Nitrosomonas and Nitrosococcus) and the second step by nitrite-oxidizing microorganisms (e.g., Nitrobacter). Anammox is a biochemical process of oxidizing ammonium (NH4+) into dinitrogen gas (N2) using nitrite as an electron acceptor. It occurs in the anammoxosome, a membrane bound compartment inside the cytoplasm, of anammox bacteria (e.g., Planctomycetes).

Assimilatory nitrate reduction, nitrate => ammonia (module M00531, partly present):
Step 1: Nitrate => Nitrite. Nitrite + H2O + 2 Oxidized ferredoxin <=> Nitrate + 2 Reduced ferredoxin (R00791, EC 1.7.7.2). Catalysed by ferredoxin-nitrate reductase: Sph21_3754. Alternatively: Nitrite + Acceptor + H2O <=> Nitrate + Reduced acceptor (R00798, EC 1.7.99.-). Catalysed by assimilatory nitrate reductase catalytic subunit: Sph21_2694.
Step 2: Nitrite => Ammonia. Ammonia + 3 NAD+ + 2 H2O <=> Nitrite + 3 NADH + 3 H+ (R00787, EC 1.7.1.15). Catalysed by nitrite reductase (NADH) large subunit: Sph21_3748; nitrite reductase (NADH) small subunit: Sph21_3747.

Further reactions:
  Ammonia => L-Glutamine. ATP + L-Glutamate + Ammonia <=> ADP + Orthophosphate + L-Glutamine (R00253, EC 6.3.1.2). Catalysed by glutamine synthetase: Sph21_0666, Sph21_3985.
  L-Glutamate <=> Ammonia. L-Glutamate + NAD+ + H2O <=> 2-Oxoglutarate + Ammonia + NADH + H+ (R00243, EC 1.4.1.3). Catalysed by glutamate dehydrogenase (NAD(P)+): Sph21_2983.
  L-Glutamate <=> Ammonia. L-Glutamate + NADP+ + H2O <=> 2-Oxoglutarate + Ammonia + NADPH + H+ (R00248, EC 1.4.1.13, 1.4.1.3, 1.4.1.4). Catalysed by glutamate dehydrogenase (NAD(P)+): Sph21_2983; glutamate dehydrogenase (NADP+): Sph21_3428; glutamate synthase (NADPH) large chain: Sph21_3183; glutamate synthase (NADPH) small chain: Sph21_3184.
  L-Glutamine => L-Glutamate. 2 L-Glutamate + NADP+ <=> L-Glutamine + 2-Oxoglutarate + NADPH + H+ (R00114, EC 1.4.1.13). Catalysed by glutamate synthase (NADPH) large chain: Sph21_3183; glutamate synthase (NADPH) small chain: Sph21_3184.
  CO2 => HCO3-. HCO3- + H+ <=> CO2 + H2O (R10092, EC 4.2.1.1). Catalysed by carbonic anhydrase: Sph21_2129, Sph21_3973.
  2-Nitropropane => Nitrite. Ethylnitronate + Oxygen + Reduced FMN <=> Acetaldehyde + Nitrite + FMN + H2O (R00025, EC 1.13.12.16). Catalysed by nitronate monooxygenase: Sph21_0947, Sph21_4164.

Other genes on the map:
  Sph21_3753: major facilitator superfamily MFS_1 [K02575]
